SRR9275557.asm1 (Gibbons-Lab/2021_microbiome_course_data): Transport, Outer Membrane
Organism: an organism or community that the file does not name
17 reactions.
The model file names no subsystems; reactions are grouped by the subsystem or pathway that their identifiers have in BiGG, VMH, KEGG or MetaCyc, so a group may be only a fragment of its pathway.

reaction | equation | compartment | EC | gene rule | PMID
2 5 diketo D gluconate transport via diffusion  extracellular to periplasm | 2,5-diketo-D-gluconate [extracellular space] <-> 2,5-diketo-D-gluconate [periplasm] | several | - | - | -
Ketogluconate transport via diffusion  extracellular to periplasm | 2-Dehydro-D-gluconate [extracellular space] <-> 2-Dehydro-D-gluconate [periplasm] | several | - | - | -
3OXOADPt LPAREN ex RPAREN | 3-Oxoadipate [extracellular space] <-> 3-Oxoadipate [periplasm] | several | - | - | -
4-Hydroxybenzoate transport (extracellular) | 4-Hydroxybenzoate [extracellular space] <-> 4-Hydroxybenzoate [periplasm] | several | - | - | -
Co transport via diffusion (extracellular to periplasm) | Carbon monoxide [extracellular space] <-> Carbon monoxide [periplasm] | several | - | none (spontaneous) | -
Creatine transport via diffusion  extracellular to periplasm | Creatine cytosol [extracellular space] <-> Creatine cytosol [periplasm] | several | - | - | -
Creatinine transport via diffusion  extracellular to periplasm | Creatinine [extracellular space] <-> Creatinine [periplasm] | several | - | - | -
Ferric-dicitrate transport via ton system (extracellular) | Fe(III)dicitrate [extracellular space] + H+ [periplasm] -> Fe(III)dicitrate [periplasm] + H+ [cytosol] | several | - | - | -
Fe-enterobactin transport via ton system (extracellular) | Fe-enterobactin [extracellular space] + H+ [periplasm] -> Fe-enterobactin [periplasm] + H+ [cytosol] | several | - | - | -
Glutarate transport via diffusion  extracellular to periplasm | Glutarate [extracellular space] <-> Glutarate [periplasm] | several | - | - | -
Bicarbonate transport via diffusion (extracellular to periplasm) | Bicarbonate [extracellular space] <-> Bicarbonate [periplasm] | several | - | - | -
Indole 3 acetate transport  exterior | Indole 3 acetate [periplasm] <-> Indole 3 acetate [extracellular space] | several | - | - | -
Maltohexaose transport via diffusion (extracellular to periplasm) irreversible | Maltohexaose [extracellular space] -> Maltohexaose [periplasm] | several | - | - | -
MaltoseMaltotriose transport via diffusion (extracellular to periplasm) irreversible | Maltose [extracellular space] -> Maltose [periplasm] | several | - | - | -
R 3 Hydroxy acid transport diffusion C142  extracellularperiplasm | 3 hydroxy 5Z 8Z tetradecedienic acid [periplasm] <-> 3 hydroxy 5Z 8Z tetradecedienic acid [extracellular space] | several | - | - | -
Salmochelin S4 Fe III transport via ton system extracellular | H+ [periplasm] + Salmochelin-S4-Fe-III [extracellular space] -> H+ [cytosol] + Salmochelin-S4-Fe-III [periplasm] | several | - | - | -
Trinitrotoluene transport via diffusion  extracellular to periplasm  irreversible | 2 4 6 Trinitrotoluene [extracellular space] -> 2 4 6 Trinitrotoluene [periplasm] | several | - | - | -